Lactobacillus buchneri ATCC 11577 (Tjmoutinho/Lactobacillus): One carbon pool by folate
Organism: Lentilactobacillus buchneri ATCC 11577
11 reactions and 7 genes.
The model file names no subsystems; reactions are grouped by the subsystem or pathway that their identifiers have in BiGG, VMH, KEGG or MetaCyc, so a group may be only a fragment of its pathway.

reaction | equation | compartment | EC | gene rule | PMID
5-methyltetrahydrofolate:NADP+ oxidoreductase | NADP + 5-Methyltetrahydrofolate <-> NADPH + H+ + 5-10-Methylenetetrahydrofolate | cytosol | 1.5.1.20 | 525318_._3_._peg_._101 | -
5,10-methylenetetrahydrofolate:NADP+ oxidoreductase | NADP + 5-10-Methylenetetrahydrofolate <-> NADPH + 5-10-Methenyltetrahydrofolate | cytosol | 1.5.1.5 | 525318_._3_._peg_._2243 and 525318_._3_._peg_._2243 | -
5,10-Methenyltetrahydrofolate 5-hydrolase(decyclizing) | H2O + 5-10-Methenyltetrahydrofolate <-> H+ + 10-Formyltetrahydrofolate | cytosol | 3.5.4.9 | 525318_._3_._peg_._2122 or (525318_._3_._peg_._2243 and 525318_._3_._peg_._2243) | -
Formate:tetrahydrofolate ligase (ADP-forming) | ATP + Formate + Tetrahydrofolate <-> ADP + Phosphate + 10-Formyltetrahydrofolate | cytosol | 6.3.4.3 | 525318_._3_._peg_._2122 | -
rxn03005 | 2 H+ + Tetrahydrofolate + N-Formyl-GAR <-> H2O + 5-10-Methenyltetrahydrofolate + GAR | cytosol | 2.1.2.2 | 525318_._3_._peg_._140 | -
S-Aminomethyldihydrolipoylprotein:(6S)-tetrahydrofolate aminomethyltransferase (ammonia-forming) | H2O + 5-10-Methenyltetrahydrofolate <-> H+ + 5-Formyltetrahydrofolate | cytosol | 2.1.2.10 | 525318_._3_._peg_._140 | -
5-Formyltetrahydrofolate:L-glutamate N-formiminotransferase | L-Glutamate + 5-Formyltetrahydrofolate <-> H+ + Tetrahydrofolate + N-Formyl-L-glutamate | cytosol | 2.1.2.5 | 525318_._3_._peg_._2232 | -
5,6,7,8-Tetrahydrofolate:NADP+ oxidoreductase | NADP + Tetrahydrofolate <-> NADPH + H+ + Dihydrofolate | cytosol | 1.5.1.3 | 525318_._3_._peg_._2089 | -
Dihydrofolate:NADP+ oxidoreductase | NADP + Dihydrofolate <-> NADPH + H+ + Folate | cytosol | 1.5.1.3 | 525318_._3_._peg_._2089 | -
5-Formyltetrahydrofolate cyclo-ligase (ADP-forming) | ATP + 5-Formyltetrahydrofolate -> ADP + Phosphate + 5-10-Methenyltetrahydrofolate | cytosol | 6.3.3.2 | 525318_._3_._peg_._2263 | -
5-methyltetrahydrofolate:NAD+ oxidoreductase | NAD + 5-Methyltetrahydrofolate <-> NADH + H+ + 5-10-Methylenetetrahydrofolate | cytosol | 1.5.1.20 | 525318_._3_._peg_._101 | -

Genes: 525318_._3_._peg_._101, 525318_._3_._peg_._2243, 525318_._3_._peg_._2232, 525318_._3_._peg_._2122, 525318_._3_._peg_._2263, 525318_._3_._peg_._140, 525318_._3_._peg_._2089